Pathway: Xylene degradation - Acidovorax carolinensis P4
KEGG pathway acip00622
Organism: Acidovorax carolinensis P4 (Prokaryotes > Bacteria > Betaproteobacteria > Acidovorax)
Derived from the reference map by orthology, which does not show that the pathway is active here.
Only part of this genome's gene assignments is listed here.
Class: Metabolism > Xenobiotics biodegradation and metabolism

Reactions
  2-Hydroxy-2,4-pentadienoate => 4-Hydroxy-2-oxopentanoate. 2-Hydroxy-2,4-pentadienoate + H2O <=> 4-Hydroxy-2-oxopentanoate (R02601, EC 4.2.1.80). Catalysed by 2-keto-4-pentenoate hydratase: CBP36_05880, CBP36_10170.
  4-Hydroxy-2-oxopentanoate => Pyruvate + Acetaldehyde. Acetaldehyde + Pyruvate <=> 4-Hydroxy-2-oxopentanoate (R00750, EC 4.1.3.39). Catalysed by 4-hydroxy 2-oxovalerate aldolase: CBP36_05870, CBP36_10185.
  Acetaldehyde <=> Acetyl-CoA. Acetaldehyde + CoA + NAD+ <=> Acetyl-CoA + NADH + H+ (R00228, EC 1.2.1.10). Catalysed by acetaldehyde dehydrogenase: CBP36_05875, CBP36_10180; acetaldehyde/propanal dehydrogenase: CBP36_01205.
  4-Methylcatechol => 2-Hydroxy-5-methyl-cis,cis-muconic semialdehyde. 4-Methylcatechol + Oxygen <=> 2-Hydroxy-5-methyl-cis,cis-muconic semialdehyde (R05295, EC 1.13.11.2). Catalysed by catechol 2,3-dioxygenase: CBP36_01170.
  2-Hydroxy-5-methyl-cis,cis-muconic semialdehyde => 2-Hydroxy-cis-hex-2,4-dienoate. 2-Hydroxy-5-methyl-cis,cis-muconic semialdehyde + H2O <=> Formate + 2-Hydroxy-cis-hex-2,4-dienoate (R05865, EC 3.7.1.9). Catalysed by 2-hydroxymuconate-semialdehyde hydrolase: CBP36_01195, CBP36_05920.
  Propanal <=> Propanoyl-CoA. Propanal + NAD+ + CoA <=> Propanoyl-CoA + NADH + H+ (R09097, EC 1.2.1.87). Catalysed by acetaldehyde/propanal dehydrogenase: CBP36_01205.
  2,3-Dihydroxytoluene => 2-Hydroxy-6-keto-2,4-heptadienoate. 2,3-Dihydroxytoluene + Oxygen <=> 2-Hydroxy-6-keto-2,4-heptadienoate (R04089, EC 1.13.11.2). Catalysed by catechol 2,3-dioxygenase: CBP36_01170.

Modules complete in this genome
  Catechol meta-cleavage, catechol => acetyl-CoA / 4-methylcatechol => propanoyl-CoA (M00569)
